Transport reactions in Homo sapiens (part 3 of 16)
Subsystem of ecModel (SysBioChalmers/EnzymeConstrained_humanModels), a genome-scale metabolic model of Homo sapiens. It holds 3362 reactions and 349 genes.

reaction | equation | compartment | EC | gene rule | PMID
HMR_6025 | acetoacetate [extracellular] + AKG [cytosol] → acetoacetate [cytosol] + AKG [extracellular] | several | - | SLC16A6 or SLC16A7 or SLC16A3 or SLC16A1 or SLC16A4 or SLC16A5 | -
HMR_6046 | acetoacetate [cytosol] + butyrate [extracellular] → acetoacetate [extracellular] + butyrate [cytosol] | several | - | SLC16A6 or SLC16A7 or SLC16A3 or SLC16A1 or SLC16A4 or SLC16A5 | -
HMR_6002_REV: (reversible) | acetoacetate [extracellular] + formate [cytosol] → acetoacetate [cytosol] + formate [extracellular] | several | - | SLC16A6 or SLC16A7 or SLC16A3 or SLC16A1 or SLC16A4 or SLC16A5 | -
HMR_4977 | acetoacetate [cytosol] + H+ [cytosol] → acetoacetate [mitochondria] + H+ [mitochondria] | several | - | SLC16A1 | -
HMR_6001_REV: (reversible) | acetate [extracellular] + acetoacetate [cytosol] → acetate [cytosol] + acetoacetate [extracellular] | several | - | SLC16A6 or SLC16A7 or SLC16A3 or SLC16A1 or SLC16A4 or SLC16A5 | -
HMR_6031 | acetate [cytosol] + formate [extracellular] → acetate [extracellular] + formate [cytosol] | several | - | SLC16A6 or SLC16A7 or SLC16A3 or SLC16A1 or SLC16A4 or SLC16A5 | -
HMR_6033 | acetate [extracellular] + L-lactate [cytosol] → acetate [cytosol] + L-lactate [extracellular] | several | - | SLC16A6 or SLC16A7 or SLC16A3 or SLC16A1 or SLC16A4 or SLC16A5 | -
HMR_6032 | acetate [cytosol] + propanoate [extracellular] → acetate [extracellular] + propanoate [cytosol] | several | - | SLC16A6 or SLC16A7 or SLC16A3 or SLC16A1 or SLC16A4 or SLC16A5 | -
HMR_6015_REV: (reversible) | acetate [extracellular] + pyruvate [cytosol] → acetate [cytosol] + pyruvate [extracellular] | several | - | SLC16A6 or SLC16A7 or SLC16A3 or SLC16A1 or SLC16A4 or SLC16A5 | -
HMR_6034 | acetate [cytosol] + butyrate [extracellular] → acetate [extracellular] + butyrate [cytosol] | several | - | SLC16A6 or SLC16A7 or SLC16A3 or SLC16A1 or SLC16A4 or SLC16A5 | -
HMR_6031_REV: (reversible) | acetate [extracellular] + formate [cytosol] → acetate [cytosol] + formate [extracellular] | several | - | SLC16A6 or SLC16A7 or SLC16A3 or SLC16A1 or SLC16A4 or SLC16A5 | -
HMR_6035 | acetate [cytosol] + retinoate [extracellular] → acetate [extracellular] + retinoate [cytosol] | several | - | SLC16A6 or SLC16A7 or SLC16A3 or SLC16A1 or SLC16A4 or SLC16A5 | -
HMR_6032_REV: (reversible) | acetate [extracellular] + propanoate [cytosol] → acetate [cytosol] + propanoate [extracellular] | several | - | SLC16A6 or SLC16A7 or SLC16A3 or SLC16A1 or SLC16A4 or SLC16A5 | -
HMR_5292 | acetate [cytosol] → acetate [mitochondria] | several | - | SLC16A12 or SLC16A9 or SLC16A13 | -
HMR_5292_REV: (reversible) | acetate [mitochondria] → acetate [cytosol] | several | - | SLC16A12 or SLC16A9 or SLC16A13 | -
HMR_8496 | acetate [cytosol] → acetate [Golgi apparatus] | several | - | SLC16A12 or SLC16A9 or SLC16A13 | -
HMR_8496_REV: (reversible) | acetate [Golgi apparatus] → acetate [cytosol] | several | - | SLC16A12 or SLC16A9 or SLC16A13 | -
HMR_6022_REV: (reversible) | acetate [cytosol] + AKG [extracellular] → acetate [extracellular] + AKG [cytosol] | several | - | SLC16A6 or SLC16A7 or SLC16A3 or SLC16A1 or SLC16A4 or SLC16A5 | -
HMR_6034_REV: (reversible) | acetate [extracellular] + butyrate [cytosol] → acetate [cytosol] + butyrate [extracellular] | several | - | SLC16A6 or SLC16A7 or SLC16A3 or SLC16A1 or SLC16A4 or SLC16A5 | -
HMR_6033_REV: (reversible) | acetate [cytosol] + L-lactate [extracellular] → acetate [extracellular] + L-lactate [cytosol] | several | - | SLC16A6 or SLC16A7 or SLC16A3 or SLC16A1 or SLC16A4 or SLC16A5 | -
HMR_6035_REV: (reversible) | acetate [extracellular] + retinoate [cytosol] → acetate [cytosol] + retinoate [extracellular] | several | - | SLC16A6 or SLC16A7 or SLC16A3 or SLC16A1 or SLC16A4 or SLC16A5 | -
HMR_6028 | AKG [cytosol] + retinoate [extracellular] → AKG [extracellular] + retinoate [cytosol] | several | - | SLC16A6 or SLC16A7 or SLC16A3 or SLC16A1 or SLC16A4 or SLC16A5 | -
HMR_6014_REV: (reversible) | AKG [extracellular] + pyruvate [cytosol] → AKG [cytosol] + pyruvate [extracellular] | several | - | SLC16A6 or SLC16A7 or SLC16A3 or SLC16A1 or SLC16A4 or SLC16A5 | -
HMR_6023 | AKG [cytosol] + formate [extracellular] → AKG [extracellular] + formate [cytosol] | several | - | SLC16A6 or SLC16A7 or SLC16A3 or SLC16A1 or SLC16A4 or SLC16A5 | -
HMR_6023_REV: (reversible) | AKG [extracellular] + formate [cytosol] → AKG [cytosol] + formate [extracellular] | several | - | SLC16A6 or SLC16A7 or SLC16A3 or SLC16A1 or SLC16A4 or SLC16A5 | -
HMR_6024 | AKG [cytosol] + propanoate [extracellular] → AKG [extracellular] + propanoate [cytosol] | several | - | SLC16A6 or SLC16A7 or SLC16A3 or SLC16A1 or SLC16A4 or SLC16A5 | -
HMR_6024_REV: (reversible) | AKG [extracellular] + propanoate [cytosol] → AKG [cytosol] + propanoate [extracellular] | several | - | SLC16A6 or SLC16A7 or SLC16A3 or SLC16A1 or SLC16A4 or SLC16A5 | -
HMR_6026 | AKG [cytosol] + L-lactate [extracellular] → AKG [extracellular] + L-lactate [cytosol] | several | - | SLC16A6 or SLC16A7 or SLC16A3 or SLC16A1 or SLC16A4 or SLC16A5 | -
HMR_6025_REV: (reversible) | acetoacetate [cytosol] + AKG [extracellular] → acetoacetate [extracellular] + AKG [cytosol] | several | - | SLC16A6 or SLC16A7 or SLC16A3 or SLC16A1 or SLC16A4 or SLC16A5 | -
HMR_6003_REV: (reversible) | acetoacetate [extracellular] + propanoate [cytosol] → acetoacetate [cytosol] + propanoate [extracellular] | several | - | SLC16A6 or SLC16A7 or SLC16A3 or SLC16A1 or SLC16A4 or SLC16A5 | -
HMR_6004_REV: (reversible) | acetoacetate [cytosol] + L-lactate [extracellular] → acetoacetate [extracellular] + L-lactate [cytosol] | several | - | SLC16A6 or SLC16A7 or SLC16A3 or SLC16A1 or SLC16A4 or SLC16A5 | -
HMR_6005_REV: (reversible) | acetoacetate [extracellular] + retinoate [cytosol] → acetoacetate [cytosol] + retinoate [extracellular] | several | - | SLC16A6 or SLC16A7 or SLC16A3 or SLC16A1 or SLC16A4 or SLC16A5 | -
HMR_6040 | formate [cytosol] + retinoate [extracellular] → formate [extracellular] + retinoate [cytosol] | several | - | SLC16A6 or SLC16A7 or SLC16A3 or SLC16A1 or SLC16A4 or SLC16A5 | -
HMR_6038 | formate [extracellular] + L-lactate [cytosol] → formate [cytosol] + L-lactate [extracellular] | several | - | SLC16A6 or SLC16A7 or SLC16A3 or SLC16A1 or SLC16A4 or SLC16A5 | -
HMR_6016 | formate [cytosol] + pyruvate [extracellular] → formate [extracellular] + pyruvate [cytosol] | several | - | SLC16A6 or SLC16A7 or SLC16A3 or SLC16A1 or SLC16A4 or SLC16A5 | -
HMR_6039 | butyrate [cytosol] + formate [extracellular] → butyrate [extracellular] + formate [cytosol] | several | - | SLC16A6 or SLC16A7 or SLC16A3 or SLC16A1 or SLC16A4 or SLC16A5 | -
HMR_6027 | AKG [cytosol] + butyrate [extracellular] → AKG [extracellular] + butyrate [cytosol] | several | - | SLC16A6 or SLC16A7 or SLC16A3 or SLC16A1 or SLC16A4 or SLC16A5 | -
HMR_6026_REV: (reversible) | AKG [extracellular] + L-lactate [cytosol] → AKG [cytosol] + L-lactate [extracellular] | several | - | SLC16A6 or SLC16A7 or SLC16A3 or SLC16A1 or SLC16A4 or SLC16A5 | -
HMR_4851 | AKG [cytosol] + succinate [mitochondria] → AKG [mitochondria] + succinate [cytosol] | several | - | SLC25A10 | -
HMR_6289 | AKG [mitochondria] + H+ [cytosol] + isocitrate [cytosol] → AKG [cytosol] + H+ [mitochondria] + isocitrate [mitochondria] | several | - | SLC25A1 | -
HMR_4852 | AKG [cytosol] + malate [mitochondria] → AKG [mitochondria] + malate [cytosol] | several | - | SLC25A11 | -
HMR_6293 | AKG [mitochondria] + cis-aconitate [cytosol] + H+ [cytosol] → AKG [cytosol] + cis-aconitate [mitochondria] + H+ [mitochondria] | several | - | SLC25A1 | -
HMR_6330 | AKG [cytosol] + Pi [mitochondria] → AKG [mitochondria] + Pi [cytosol] | several | - | SLC25A10 | -
HMR_4851_REV: (reversible) | AKG [mitochondria] + succinate [cytosol] → AKG [cytosol] + succinate [mitochondria] | several | - | SLC25A10 | -
HMR_6391 | AKG [cytosol] + GSH [mitochondria] → AKG [mitochondria] + GSH [cytosol] | several | - | SLC25A11 | -
HMR_4852_REV: (reversible) | AKG [mitochondria] + malate [cytosol] → AKG [cytosol] + malate [mitochondria] | several | - | SLC25A11 | -
HMR_0713 | AKG [cytosol] + isocitrate [peroxisome] → AKG [peroxisome] + isocitrate [cytosol] | several | - | HIF1A | -
HMR_6290 | H+ [cytosol] + isocitrate [cytosol] + succinate [mitochondria] → H+ [mitochondria] + isocitrate [mitochondria] + succinate [cytosol] | several | - | SLC25A1 | -
HMR_6277 | cis-aconitate [cytosol] + isocitrate [mitochondria] → cis-aconitate [mitochondria] + isocitrate [cytosol] | several | - | SLC25A1 | -
HMR_6298 | cis-aconitate [mitochondria] + PEP [cytosol] → cis-aconitate [cytosol] + PEP [mitochondria] | several | - | SLC25A1 | -
HMR_6276 | cis-aconitate [cytosol] + citrate [mitochondria] → cis-aconitate [mitochondria] + citrate [cytosol] | several | - | SLC25A1 | -
r2377: Mitochondrial Carrier (Mc) Tcdb:2.A.29.7.2 | AKG [cytosol] + cis-aconitate [mitochondria] → AKG [mitochondria] + cis-aconitate [cytosol] | several | - | SLC25A1 | -
HMR_6330_REV: (reversible) | AKG [mitochondria] + Pi [cytosol] → AKG [cytosol] + Pi [mitochondria] | several | - | SLC25A10 | -
r1147: Mitochondrial Carrier (Mc) Tcdb:2.A.29.7.2 | AKG [cytosol] + isocitrate [mitochondria] → AKG [mitochondria] + isocitrate [cytosol] | several | - | SLC25A1 | -
HMR_6391_REV: (reversible) | AKG [mitochondria] + GSH [cytosol] → AKG [cytosol] + GSH [mitochondria] | several | - | SLC25A11 | -
r2373: Mitochondrial Carrier (Mc) Tcdb:2.A.29.7.2 | AKG [cytosol] + citrate [mitochondria] → AKG [mitochondria] + citrate [cytosol] | several | - | SLC25A1 | -
r1147_REV: Mitochondrial Carrier (Mc) Tcdb:2.A.29.7.2 (reversible) | AKG [mitochondria] + isocitrate [cytosol] → AKG [cytosol] + isocitrate [mitochondria] | several | - | SLC25A1 | -
CE1918te: Transport by Oat1/Oat3 into Extracellular Space | AKG [cytosol] + 5-hydroxytryptophol [extracellular] → 5-hydroxytryptophol [cytosol] + AKG [extracellular] | several | - | SLC22A8 | -
CE1918te_REV: Transport by Oat1/Oat3 into Extracellular Space (reversible) | 5-hydroxytryptophol [cytosol] + AKG [extracellular] → AKG [cytosol] + 5-hydroxytryptophol [extracellular] | several | - | SLC22A8 | -
HMR_6030_REV: (reversible) | 2-hydroxybutyrate [extracellular] + AKG [cytosol] → 2-hydroxybutyrate [cytosol] + AKG [extracellular] | several | - | SLC16A6 or SLC16A7 or SLC16A3 or SLC16A1 or SLC16A4 or SLC16A5 | -
HMR_6027_REV: (reversible) | AKG [extracellular] + butyrate [cytosol] → AKG [cytosol] + butyrate [extracellular] | several | - | SLC16A6 or SLC16A7 or SLC16A3 or SLC16A1 or SLC16A4 or SLC16A5 | -
HMR_6048 | butyrate [extracellular] + L-lactate [cytosol] → butyrate [cytosol] + L-lactate [extracellular] | several | - | SLC16A6 or SLC16A7 or SLC16A3 or SLC16A1 or SLC16A4 or SLC16A5 | -
HMR_6019 | butyrate [cytosol] + pyruvate [extracellular] → butyrate [extracellular] + pyruvate [cytosol] | several | - | SLC16A6 or SLC16A7 or SLC16A3 or SLC16A1 or SLC16A4 or SLC16A5 | -
BUTt2r: Butyrate Transport via Proton Symport, Reversible | butyrate [extracellular] + H+ [extracellular] → butyrate [cytosol] + H+ [cytosol] | several | - | SLC16A1 | -
HMR_6043 | butyrate [cytosol] + propanoate [extracellular] → butyrate [extracellular] + propanoate [cytosol] | several | - | SLC16A6 or SLC16A7 or SLC16A3 or SLC16A1 or SLC16A4 or SLC16A5 | -
HMR_6019_REV: (reversible) | butyrate [extracellular] + pyruvate [cytosol] → butyrate [cytosol] + pyruvate [extracellular] | several | - | SLC16A6 or SLC16A7 or SLC16A3 or SLC16A1 or SLC16A4 or SLC16A5 | -
HMR_6051 | butyrate [cytosol] + retinoate [extracellular] → butyrate [extracellular] + retinoate [cytosol] | several | - | SLC16A6 or SLC16A7 or SLC16A3 or SLC16A1 or SLC16A4 or SLC16A5 | -
HMR_6039_REV: (reversible) | butyrate [extracellular] + formate [cytosol] → butyrate [cytosol] + formate [extracellular] | several | - | SLC16A6 or SLC16A7 or SLC16A3 or SLC16A1 or SLC16A4 or SLC16A5 | -
BUTt2m: Butyrate Mitochondrial Transport via Proton Symport, Reversible | butyrate [cytosol] + H+ [cytosol] → H+ [mitochondria] + butyrate [mitochondria] | several | - | SLC16A1 | -
BUTt2m_REV: Butyrate Mitochondrial Transport via Proton Symport, Reversible (reversible) | H+ [mitochondria] + butyrate [mitochondria] → butyrate [cytosol] + H+ [cytosol] | several | - | SLC16A1 | -
HMR_6046_REV: (reversible) | acetoacetate [extracellular] + butyrate [cytosol] → acetoacetate [cytosol] + butyrate [extracellular] | several | - | SLC16A6 or SLC16A7 or SLC16A3 or SLC16A1 or SLC16A4 or SLC16A5 | -
HMR_6043_REV: (reversible) | butyrate [extracellular] + propanoate [cytosol] → butyrate [cytosol] + propanoate [extracellular] | several | - | SLC16A6 or SLC16A7 or SLC16A3 or SLC16A1 or SLC16A4 or SLC16A5 | -
HMR_6048_REV: (reversible) | butyrate [cytosol] + L-lactate [extracellular] → butyrate [extracellular] + L-lactate [cytosol] | several | - | SLC16A6 or SLC16A7 or SLC16A3 or SLC16A1 or SLC16A4 or SLC16A5 | -
HMR_6051_REV: (reversible) | butyrate [extracellular] + retinoate [cytosol] → butyrate [cytosol] + retinoate [extracellular] | several | - | SLC16A6 or SLC16A7 or SLC16A3 or SLC16A1 or SLC16A4 or SLC16A5 | -
BUTt2r_REV: Butyrate Transport via Proton Symport, Reversible (reversible) | butyrate [cytosol] + H+ [cytosol] → butyrate [extracellular] + H+ [extracellular] | several | - | SLC16A1 | -
arm_HMR_0155: (arm) | butyrate → pmet_HMR_0155 | extracellular | - | FABP3 or SLC27A1 or FABP5 or SLC27A4 or FABP4 | -
HMR_0155No1: (No1) | pmet_HMR_0155 [extracellular] + 6.342e-06 prot_P05413 [extracellular] → butyrate [cytosol] | several | - | FABP3 | -
arm_HMR_0155_REV: (reversible) (arm) | butyrate → pmet_HMR_0155_REV | cytosol | - | FABP3 or SLC27A1 or FABP5 or SLC27A4 or FABP4 | -
HMR_0155_REVNo1: (reversible) (No1) | 6.342e-06 prot_P05413 [extracellular] + pmet_HMR_0155_REV [cytosol] → butyrate [extracellular] | several | - | FABP3 | -
HMR_0155_REVNo2: (reversible) (No2) | 6.342e-06 prot_Q6PCB7 [extracellular] + pmet_HMR_0155_REV [cytosol] → butyrate [extracellular] | several | - | SLC27A1 | -
HMR_0155_REVNo3: (reversible) (No3) | 6.342e-06 prot_Q01469 [extracellular] + pmet_HMR_0155_REV [cytosol] → butyrate [extracellular] | several | - | FABP5 | -
HMR_0155_REVNo4: (reversible) (No4) | 6.342e-06 prot_Q6P1M0 [extracellular] + pmet_HMR_0155_REV [cytosol] → butyrate [extracellular] | several | - | SLC27A4 | -
HMR_0155_REVNo5: (reversible) (No5) | 6.342e-06 prot_P15090 [extracellular] + pmet_HMR_0155_REV [cytosol] → butyrate [extracellular] | several | - | FABP4 | -
HMR_0155No2: (No2) | 6.342e-06 prot_Q6PCB7 [extracellular] + pmet_HMR_0155 [extracellular] → butyrate [cytosol] | several | - | SLC27A1 | -
HMR_0155No3: (No3) | pmet_HMR_0155 [extracellular] + 6.342e-06 prot_Q01469 [extracellular] → butyrate [cytosol] | several | - | FABP5 | -
HMR_0155No4: (No4) | 6.342e-06 prot_Q6P1M0 [extracellular] + pmet_HMR_0155 [extracellular] → butyrate [cytosol] | several | - | SLC27A4 | -
HMR_0155No5: (No5) | pmet_HMR_0155 [extracellular] + 6.342e-06 prot_P15090 [extracellular] → butyrate [cytosol] | several | - | FABP4 | -
HMR_6044 | propanoate [cytosol] + retinoate [extracellular] → propanoate [extracellular] + retinoate [cytosol] | several | - | SLC16A6 or SLC16A7 or SLC16A3 or SLC16A1 or SLC16A4 or SLC16A5 | -
HMR_6037 | formate [cytosol] + propanoate [extracellular] → formate [extracellular] + propanoate [cytosol] | several | - | SLC16A6 or SLC16A7 or SLC16A3 or SLC16A1 or SLC16A4 or SLC16A5 | -
HMR_6016_REV: (reversible) | formate [extracellular] + pyruvate [cytosol] → formate [cytosol] + pyruvate [extracellular] | several | - | SLC16A6 or SLC16A7 or SLC16A3 or SLC16A1 or SLC16A4 or SLC16A5 | -
HMR_8670 | 2 chloride [extracellular] + formate [cytosol] → 2 chloride [cytosol] + formate [extracellular] | several | - | SLC26A6 | -
HMR_5990 | chloride [cytosol] + K+ [cytosol] → chloride [extracellular] + K+ [extracellular] | several | - | SLC12A7 or SLC12A4 or SLC12A5 or SLC12A6 | -
HMR_4956 | 2 chloride [extracellular] + K+ [extracellular] + Na+ [extracellular] → 2 chloride [cytosol] + K+ [cytosol] + Na+ [cytosol] | several | - | SLC12A2 | -
NAHCO3_HCLt: Bicarbonate Transport (HCl/ (Hcl/NaHCO3 Exchange) | chloride [cytosol] + H+ [cytosol] + HCO3- [extracellular] + Na+ [extracellular] → chloride [extracellular] + H+ [extracellular] + HCO3- [cytosol] + Na+ [cytosol] | several | - | SLC4A8 | -
HMR_5454 | chloride [extracellular] + 2 Na+ [extracellular] + taurine [extracellular] → chloride [cytosol] + 2 Na+ [cytosol] + taurine [cytosol] | several | - | SLC6A6 | -
HMR_6525 | chloride [extracellular] + HCO3- [cytosol] → chloride [cytosol] + HCO3- [extracellular] | several | - | CELSR3 or SLC4A3 or SLC4A2 | -
C04483t2: Transport of Deoxycholate, Antiport with Bicarbonate | 3alpha,12alpha-dihydroxy-5beta-cholanate [cytosol] + HCO3- [extracellular] → HCO3- [cytosol] + 3alpha,12alpha-dihydroxy-5beta-cholanate [extracellular] | several | - | - | -
C04483t2_REV: Transport of Deoxycholate, Antiport with Bicarbonate (reversible) | HCO3- [cytosol] + 3alpha,12alpha-dihydroxy-5beta-cholanate [extracellular] → 3alpha,12alpha-dihydroxy-5beta-cholanate [cytosol] + HCO3- [extracellular] | several | - | - | -
C04483t1: Transport of Deoxycholate | 3alpha,12alpha-dihydroxy-5beta-cholanate [cytosol] + ATP [cytosol] + H2O [cytosol] → ADP [cytosol] + H+ [cytosol] + Pi [cytosol] + 3alpha,12alpha-dihydroxy-5beta-cholanate [extracellular] | several | - | ABCC3 | -
C05463t2: Transport of Taurodeoxycholate, Antiport with Bicarbonate | HCO3- [extracellular] + taurodeoxycholate [cytosol] → HCO3- [cytosol] + taurodeoxycholate [extracellular] | several | - | - | -
HMR_1878 | HCO3- [cytosol] + taurocholate [extracellular] → HCO3- [extracellular] + taurocholate [cytosol] | several | - | SLCO4A1 | -
CE1273t2: Transport of 5Beta-Cholestane-3Alpha, 7Alpha, 12Alpha, 24S, 25-Pentol, Atiport with Bicarbonate | HCO3- [extracellular] + 5beta-cholestane-3alpha,7alpha,12alpha,24s,25-pentol [cytosol] → HCO3- [cytosol] + 5beta-cholestane-3alpha,7alpha,12alpha,24s,25-pentol [extracellular] | several | - | - | -
CE1273t2_REV: Transport of 5Beta-Cholestane-3Alpha, 7Alpha, 12Alpha, 24S, 25-Pentol, Atiport with Bicarbonate (reversible) | HCO3- [cytosol] + 5beta-cholestane-3alpha,7alpha,12alpha,24s,25-pentol [extracellular] → HCO3- [extracellular] + 5beta-cholestane-3alpha,7alpha,12alpha,24s,25-pentol [cytosol] | several | - | - | -
CE1273t1: Transport of 5Beta-Cholestane-3Alpha, 7Alpha, 12Alpha, 24S, 25-Pentol, Active Transport | ATP [cytosol] + H2O [cytosol] + 5beta-cholestane-3alpha,7alpha,12alpha,24s,25-pentol [cytosol] → ADP [cytosol] + H+ [cytosol] + Pi [cytosol] + 5beta-cholestane-3alpha,7alpha,12alpha,24s,25-pentol [extracellular] | several | - | ABCC3 | -
HMR_1902_REV: (reversible) | HCO3- [extracellular] + serotonin [cytosol] + S-glutathionyl-2-4-dinitrobenzene [extracellular] → HCO3- [cytosol] + serotonin [extracellular] + S-glutathionyl-2-4-dinitrobenzene [cytosol] | several | - | SLCO1A2 | -
HMR_1902 | HCO3- [cytosol] + serotonin [extracellular] + S-glutathionyl-2-4-dinitrobenzene [cytosol] → HCO3- [extracellular] + serotonin [cytosol] + S-glutathionyl-2-4-dinitrobenzene [extracellular] | several | - | SLCO1A2 | -
HMR_1904_REV: (reversible) | acetylcholine [cytosol] + glutathionyl-leukotriene C4 [extracellular] + HCO3- [extracellular] → acetylcholine [extracellular] + glutathionyl-leukotriene C4 [cytosol] + HCO3- [cytosol] | several | - | SLCO1A2 | -
HMR_1904 | acetylcholine [extracellular] + glutathionyl-leukotriene C4 [cytosol] + HCO3- [cytosol] → acetylcholine [cytosol] + glutathionyl-leukotriene C4 [extracellular] + HCO3- [extracellular] | several | - | SLCO1A2 | -
HMR_6245 | acetylcholine [cytosol] → acetylcholine [extracellular] | several | - | SLC22A3 or SLC22A1 | -
HMR_6245_REV: (reversible) | acetylcholine [extracellular] → acetylcholine [cytosol] | several | - | SLC22A3 or SLC22A1 | -
HMR_6065_REV: (reversible) | glycoursodeoxycholate [cytosol] + GSH [extracellular] + HCO3- [extracellular] → glycoursodeoxycholate [extracellular] + GSH [cytosol] + HCO3- [cytosol] | several | - | SLCO1A2 and SLCO1B3 | -
HMR_6065 | glycoursodeoxycholate [extracellular] + GSH [cytosol] + HCO3- [cytosol] → glycoursodeoxycholate [cytosol] + GSH [extracellular] + HCO3- [extracellular] | several | - | SLCO1A2 and SLCO1B3 | -
HMR_6070_REV: (reversible) | HCO3- [extracellular] + lithocholate [cytosol] + S-glutathionyl-ethacrynic acid [extracellular] → HCO3- [cytosol] + lithocholate [extracellular] + S-glutathionyl-ethacrynic acid [cytosol] | several | - | SLCO1A2 and SLCO1B3 | -
HMR_1914 | HCO3- [cytosol] + sulfate [extracellular] → HCO3- [extracellular] + sulfate [cytosol] | several | - | SLC26A1 or SLC26A2 or SLC26A11 | -
HMR_6082_REV: (reversible) | HCO3- [extracellular] + S-glutathionyl-ethacrynic acid [extracellular] + tauroursodeoxycholate [cytosol] → HCO3- [cytosol] + S-glutathionyl-ethacrynic acid [cytosol] + tauroursodeoxycholate [extracellular] | several | - | SLCO1A2 and SLCO1B3 | -
HMR_4946 | 2 HCO3- [cytosol] + sulfate [extracellular] → 2 HCO3- [extracellular] + sulfate [cytosol] | several | - | SLC26A1 or SLC26A2 or SLC26A11 | -
HMR_6091_REV: (reversible) | HCO3- [extracellular] + S-glutathionyl-ethacrynic acid [extracellular] + sulfotaurolithocholate [cytosol] → HCO3- [cytosol] + S-glutathionyl-ethacrynic acid [cytosol] + sulfotaurolithocholate [extracellular] | several | - | SLCO1A2 and SLCO1B3 | -
HMR_5432 | HCO3- [cytosol] + Na+ [cytosol] → HCO3- [extracellular] + Na+ [extracellular] | several | - | SLC4A7 | -
HMR_6094_REV: (reversible) | HCO3- [extracellular] + S-glutathionyl-ethacrynic acid [extracellular] + sulfochenodeoxycholate [cytosol] → HCO3- [cytosol] + S-glutathionyl-ethacrynic acid [cytosol] + sulfochenodeoxycholate [extracellular] | several | - | SLCO1A2 and SLCO1B3 | -
HMR_5448 | HCO3- [cytosol] + 2 Na+ [cytosol] → HCO3- [extracellular] + 2 Na+ [extracellular] | several | - | SLC4A4 | -
12DHCHOLt_REV: 12-Dehydrocholic acid transport via bicarbonate countertransport (reversible) | HCO3- [extracellular] + 12-Dehydrocholic acid; 12-Oxodeoxycholic acid; 12oxo-3alpha,7alpha-Dihydroxy-5beta-cholan-24-oic acid [cytosol] → HCO3- [cytosol] + 12-Dehydrocholic acid; 12-Oxodeoxycholic acid; 12oxo-3alpha,7alpha-Dihydroxy-5beta-cholan-24-oic acid [extracellular] | several | - | SLC51A | -
12DHCHOLt: 12-Dehydrocholic acid transport via bicarbonate countertransport | HCO3- [cytosol] + 12-Dehydrocholic acid; 12-Oxodeoxycholic acid; 12oxo-3alpha,7alpha-Dihydroxy-5beta-cholan-24-oic acid [extracellular] → HCO3- [extracellular] + 12-Dehydrocholic acid; 12-Oxodeoxycholic acid; 12oxo-3alpha,7alpha-Dihydroxy-5beta-cholan-24-oic acid [cytosol] | several | - | SLC51A | -
12DHCHOLabc: 12-Dehydrocholic acid ABC bile acid transporter | ATP [cytosol] + H2O [cytosol] + 12-Dehydrocholic acid; 12-Oxodeoxycholic acid; 12oxo-3alpha,7alpha-Dihydroxy-5beta-cholan-24-oic acid [cytosol] → ADP [cytosol] + H+ [cytosol] + Pi [cytosol] + 12-Dehydrocholic acid; 12-Oxodeoxycholic acid; 12oxo-3alpha,7alpha-Dihydroxy-5beta-cholan-24-oic acid [extracellular] | several | - | ABCC3 or ABCC4 | -
3DHCDCHOLt_REV: 3-Dehydrochenodeoxycholic acid transport via bicarbonate countertransport (reversible) | HCO3- [extracellular] + 3-Dehydrochenodeoxychollyc acid; 7oxo-3alpha-hydroxy-5beta-cholan-24-oic acid [cytosol] → HCO3- [cytosol] + 3-Dehydrochenodeoxychollyc acid; 7oxo-3alpha-hydroxy-5beta-cholan-24-oic acid [extracellular] | several | - | SLC51A | -
3DHCDCHOLt: 3-Dehydrochenodeoxycholic acid transport via bicarbonate countertransport | HCO3- [cytosol] + 3-Dehydrochenodeoxychollyc acid; 7oxo-3alpha-hydroxy-5beta-cholan-24-oic acid [extracellular] → HCO3- [extracellular] + 3-Dehydrochenodeoxychollyc acid; 7oxo-3alpha-hydroxy-5beta-cholan-24-oic acid [cytosol] | several | - | SLC51A | -
3DHCDCHOLabc: 3-Dehydrochenodeoxycholic acid ABC bile acid transporter | ATP [cytosol] + H2O [cytosol] + 3-Dehydrochenodeoxychollyc acid; 7oxo-3alpha-hydroxy-5beta-cholan-24-oic acid [cytosol] → ADP [cytosol] + H+ [cytosol] + Pi [cytosol] + 3-Dehydrochenodeoxychollyc acid; 7oxo-3alpha-hydroxy-5beta-cholan-24-oic acid [extracellular] | several | - | ABCC3 or ABCC4 | -
3DHCHOLt_REV: 3-Dehydrocholic acid  transport via bicarbonate countertransport (reversible) | HCO3- [extracellular] + 3-Dehydrocholic acid; 3oxo-7alpha,12alpha-Dihydroxy-5beta-cholan-24-oic acid [cytosol] → HCO3- [cytosol] + 3-Dehydrocholic acid; 3oxo-7alpha,12alpha-Dihydroxy-5beta-cholan-24-oic acid [extracellular] | several | - | SLC51A | -
3DHCHOLt: 3-Dehydrocholic acid  transport via bicarbonate countertransport | HCO3- [cytosol] + 3-Dehydrocholic acid; 3oxo-7alpha,12alpha-Dihydroxy-5beta-cholan-24-oic acid [extracellular] → HCO3- [extracellular] + 3-Dehydrocholic acid; 3oxo-7alpha,12alpha-Dihydroxy-5beta-cholan-24-oic acid [cytosol] | several | - | SLC51A | -
3DHCHOLabc: 3-Dehydrocholic acid  ABC bile acid transporter | ATP [cytosol] + H2O [cytosol] + 3-Dehydrocholic acid; 3oxo-7alpha,12alpha-Dihydroxy-5beta-cholan-24-oic acid [cytosol] → ADP [cytosol] + H+ [cytosol] + Pi [cytosol] + 3-Dehydrocholic acid; 3oxo-7alpha,12alpha-Dihydroxy-5beta-cholan-24-oic acid [extracellular] | several | - | ABCC3 or ABCC4 | -
3DHDCAt_REV: 3-dehydro-deoxycholic acid transport via bicarbonate countertransport (reversible) | HCO3- [extracellular] + 3-dehydro-Deoxycholate [cytosol] → HCO3- [cytosol] + 3-dehydro-Deoxycholate [extracellular] | several | - | SLC51A | -
3DHDCAt: 3-dehydro-deoxycholic acid transport via bicarbonate countertransport | HCO3- [cytosol] + 3-dehydro-Deoxycholate [extracellular] → HCO3- [extracellular] + 3-dehydro-Deoxycholate [cytosol] | several | - | SLC51A | -
3DHDCAabc: 3-dehydro-deoxycholic acid ABC bile acid transporter | ATP [cytosol] + H2O [cytosol] + 3-dehydro-Deoxycholate [cytosol] → ADP [cytosol] + H+ [cytosol] + Pi [cytosol] + 3-dehydro-Deoxycholate [extracellular] | several | - | ABCC3 | -
3DHLCAt_REV: 3-dehydro-lithocholic acid transport via bicarbonate countertransport (reversible) | HCO3- [extracellular] + 3-dehydro-Lithocholate [cytosol] → HCO3- [cytosol] + 3-dehydro-Lithocholate [extracellular] | several | - | SLC51A | -
3DHLCAt: 3-dehydro-lithocholic acid transport via bicarbonate countertransport | HCO3- [cytosol] + 3-dehydro-Lithocholate [extracellular] → HCO3- [extracellular] + 3-dehydro-Lithocholate [cytosol] | several | - | SLC51A | -
3DHLCAabc: 3-dehydro-lithocholic acid ABC bile acid transporter | ATP [cytosol] + H2O [cytosol] + 3-dehydro-Lithocholate [cytosol] → ADP [cytosol] + H+ [cytosol] + Pi [cytosol] + 3-dehydro-Lithocholate [extracellular] | several | - | ABCC3 | -
7DHCDCHOLt_REV: 7-Dehydrochenodeoxycholic acid transport via bicarbonate countertransport (reversible) | HCO3- [extracellular] + 7-Dehydrochenodeoxycholic acid; 7oxo-3alpha-hydroxy-5beta-cholan-24-oic acid [cytosol] → HCO3- [cytosol] + 7-Dehydrochenodeoxycholic acid; 7oxo-3alpha-hydroxy-5beta-cholan-24-oic acid [extracellular] | several | - | SLC51A | -
7DHCDCHOLt: 7-Dehydrochenodeoxycholic acid transport via bicarbonate countertransport | HCO3- [cytosol] + 7-Dehydrochenodeoxycholic acid; 7oxo-3alpha-hydroxy-5beta-cholan-24-oic acid [extracellular] → HCO3- [extracellular] + 7-Dehydrochenodeoxycholic acid; 7oxo-3alpha-hydroxy-5beta-cholan-24-oic acid [cytosol] | several | - | SLC51A | -
7DHCDCHOLabc: 7-Dehydrochenodeoxycholic acid ABC bile acid transporter | ATP [cytosol] + H2O [cytosol] + 7-Dehydrochenodeoxycholic acid; 7oxo-3alpha-hydroxy-5beta-cholan-24-oic acid [cytosol] → ADP [cytosol] + H+ [cytosol] + Pi [cytosol] + 7-Dehydrochenodeoxycholic acid; 7oxo-3alpha-hydroxy-5beta-cholan-24-oic acid [extracellular] | several | - | ABCC3 or ABCC4 | -
7DHCHOLt_REV: 7-Dehydrocholic acid transport via bicarbonate countertransport (reversible) | HCO3- [extracellular] + 7-Dehydrocholic acid; 7-Oxodeoxycholic acid; 7oxo-3alpha,12alpha-Dihydroxy-5beta-cholan-24-oic acid [cytosol] → HCO3- [cytosol] + 7-Dehydrocholic acid; 7-Oxodeoxycholic acid; 7oxo-3alpha,12alpha-Dihydroxy-5beta-cholan-24-oic acid [extracellular] | several | - | SLC51A | -
7DHCHOLt: 7-Dehydrocholic acid transport via bicarbonate countertransport | HCO3- [cytosol] + 7-Dehydrocholic acid; 7-Oxodeoxycholic acid; 7oxo-3alpha,12alpha-Dihydroxy-5beta-cholan-24-oic acid [extracellular] → HCO3- [extracellular] + 7-Dehydrocholic acid; 7-Oxodeoxycholic acid; 7oxo-3alpha,12alpha-Dihydroxy-5beta-cholan-24-oic acid [cytosol] | several | - | SLC51A | -
7DHCHOLabc: 7-Dehydrocholic acid ABC bile acid transporter | ATP [cytosol] + H2O [cytosol] + 7-Dehydrocholic acid; 7-Oxodeoxycholic acid; 7oxo-3alpha,12alpha-Dihydroxy-5beta-cholan-24-oic acid [cytosol] → ADP [cytosol] + H+ [cytosol] + Pi [cytosol] + 7-Dehydrocholic acid; 7-Oxodeoxycholic acid; 7oxo-3alpha,12alpha-Dihydroxy-5beta-cholan-24-oic acid [extracellular] | several | - | ABCC3 or ABCC4 | -
CA3St_REV: Cholic acid 3-sulfate transport via bicarbonate countertransport (reversible) | HCO3- [extracellular] + Cholic acid 3-sulfate [cytosol] → HCO3- [cytosol] + Cholic acid 3-sulfate [extracellular] | several | - | SLCO1B3 | -
CA3St: Cholic acid 3-sulfate transport via bicarbonate countertransport | HCO3- [cytosol] + Cholic acid 3-sulfate [extracellular] → HCO3- [extracellular] + Cholic acid 3-sulfate [cytosol] | several | - | SLCO1B3 | -
CA3Sabc: Cholic acid 3-sulfate ABC bile acid transporter | ATP [cytosol] + H2O [cytosol] + Cholic acid 3-sulfate [cytosol] → ADP [cytosol] + H+ [cytosol] + Pi [cytosol] + Cholic acid 3-sulfate [extracellular] | several | - | ABCC3 or ABCG2 or ABCC4 | -
COPROSTt_REV: Coprostanol transport via bicarbonate countertransport (reversible) | HCO3- [extracellular] + Coprostanol [cytosol] → HCO3- [cytosol] + Coprostanol [extracellular] | several | - | SLC51A | -
COPROSTt: Coprostanol transport via bicarbonate countertransport | HCO3- [cytosol] + Coprostanol [extracellular] → HCO3- [extracellular] + Coprostanol [cytosol] | several | - | SLC51A | -
COPROSTabc: Coprostanol ABC bile acid transporter | ATP [cytosol] + H2O [cytosol] + Coprostanol [cytosol] → ADP [cytosol] + H+ [cytosol] + Pi [cytosol] + Coprostanol [extracellular] | several | - | ABCC3 or ABCC4 | -
DCA3St_REV: Deoxycholic acid 3-sulfate transport via bicarbonate countertransport (reversible) | HCO3- [extracellular] + Deoxycholic acid 3-sulfate [cytosol] → HCO3- [cytosol] + Deoxycholic acid 3-sulfate [extracellular] | several | - | SLCO1B3 | -
DCA3St: Deoxycholic acid 3-sulfate transport via bicarbonate countertransport | HCO3- [cytosol] + Deoxycholic acid 3-sulfate [extracellular] → HCO3- [extracellular] + Deoxycholic acid 3-sulfate [cytosol] | several | - | SLCO1B3 | -
DCA3Sabc: Deoxycholic acid 3-sulfate ABC bile acid transporter | ATP [cytosol] + H2O [cytosol] + Deoxycholic acid 3-sulfate [cytosol] → ADP [cytosol] + H+ [cytosol] + Pi [cytosol] + Deoxycholic acid 3-sulfate [extracellular] | several | - | ABCC3 or ABCG2 or ABCC4 | -
GCA3St_REV: Glycocholic acid 3-sulfate transport via bicarbonate countertransport (reversible) | HCO3- [extracellular] + Glycocholic acid 3-sulfate [cytosol] → HCO3- [cytosol] + Glycocholic acid 3-sulfate [extracellular] | several | - | SLCO1B3 | -
GCA3St: Glycocholic acid 3-sulfate transport via bicarbonate countertransport | HCO3- [cytosol] + Glycocholic acid 3-sulfate [extracellular] → HCO3- [extracellular] + Glycocholic acid 3-sulfate [cytosol] | several | - | SLCO1B3 | -
GCA3Sabc: Glycocholic acid 3-sulfate ABC bile acid transporter | ATP [cytosol] + H2O [cytosol] + Glycocholic acid 3-sulfate [cytosol] → ADP [cytosol] + H+ [cytosol] + Pi [cytosol] + Glycocholic acid 3-sulfate [extracellular] | several | - | ABCC3 or ABCG2 or ABCC4 | -
GCDCA3St_REV: Glycochenodeoxycholic acid 3-sulfate via bicarbonate countertransport (reversible) | HCO3- [extracellular] + Glycochenodeoxycholic acid 3-sulfate [cytosol] → HCO3- [cytosol] + Glycochenodeoxycholic acid 3-sulfate [extracellular] | several | - | SLCO1B3 | -
GCDCA3St: Glycochenodeoxycholic acid 3-sulfate via bicarbonate countertransport | HCO3- [cytosol] + Glycochenodeoxycholic acid 3-sulfate [extracellular] → HCO3- [extracellular] + Glycochenodeoxycholic acid 3-sulfate [cytosol] | several | - | SLCO1B3 | -
GCDCA3Sabc: Glycochenodeoxycholic acid 3-sulfate ABC bile acid transporter | ATP [cytosol] + H2O [cytosol] + Glycochenodeoxycholic acid 3-sulfate [cytosol] → ADP [cytosol] + H+ [cytosol] + Pi [cytosol] + Glycochenodeoxycholic acid 3-sulfate [extracellular] | several | - | ABCC3 or ABCG2 or ABCC4 | -
GDCA3St_REV: Glycodeoxycholic acid 3-sulfate via bicarbonate countertransport (reversible) | HCO3- [extracellular] + Glycodeoxycholic acid 3-sulfate [cytosol] → HCO3- [cytosol] + Glycodeoxycholic acid 3-sulfate [extracellular] | several | - | SLCO1B3 | -
GDCA3St: Glycodeoxycholic acid 3-sulfate via bicarbonate countertransport | HCO3- [cytosol] + Glycodeoxycholic acid 3-sulfate [extracellular] → HCO3- [extracellular] + Glycodeoxycholic acid 3-sulfate [cytosol] | several | - | SLCO1B3 | -
GDCA3Sabc: Glycodeoxycholic acid 3-sulfate ABC bile acid transporter | ATP [cytosol] + H2O [cytosol] + Glycodeoxycholic acid 3-sulfate [cytosol] → ADP [cytosol] + H+ [cytosol] + Pi [cytosol] + Glycodeoxycholic acid 3-sulfate [extracellular] | several | - | ABCC3 or ABCG2 or ABCC4 | -
GUDCA3St_REV: Glycoursodeoxycholic acid 3-sulfate via bicarbonate countertransport (reversible) | HCO3- [extracellular] + Glycoursodeoxycholic acid 3-sulfate [cytosol] → HCO3- [cytosol] + Glycoursodeoxycholic acid 3-sulfate [extracellular] | several | - | SLCO1B3 | -
GUDCA3St: Glycoursodeoxycholic acid 3-sulfate via bicarbonate countertransport | HCO3- [cytosol] + Glycoursodeoxycholic acid 3-sulfate [extracellular] → HCO3- [extracellular] + Glycoursodeoxycholic acid 3-sulfate [cytosol] | several | - | SLCO1B3 | -
GUDCA3Sabc: Glycoursodeoxycholic acid 3-sulfate ABC bile acid transporter | ATP [cytosol] + H2O [cytosol] + Glycoursodeoxycholic acid 3-sulfate [cytosol] → ADP [cytosol] + H+ [cytosol] + Pi [cytosol] + Glycoursodeoxycholic acid 3-sulfate [extracellular] | several | - | ABCC3 or ABCG2 or ABCC4 | -
HYOCHOLt_REV: hyocholic acid transport via bicarbonate countertransport (reversible) | HCO3- [extracellular] + Hyocholic acid; gamma-Muricholate [cytosol] → HCO3- [cytosol] + Hyocholic acid; gamma-Muricholate [extracellular] | several | - | SLC51A | -
HYOCHOLt: hyocholic acid transport via bicarbonate countertransport | HCO3- [cytosol] + Hyocholic acid; gamma-Muricholate [extracellular] → HCO3- [extracellular] + Hyocholic acid; gamma-Muricholate [cytosol] | several | - | SLC51A | -
HYOCHOLabc: hyocholic acid ABC bile acid transporter | ATP [cytosol] + H2O [cytosol] + Hyocholic acid; gamma-Muricholate [cytosol] → ADP [cytosol] + H+ [cytosol] + Pi [cytosol] + Hyocholic acid; gamma-Muricholate [extracellular] | several | - | ABCC3 | -
HYOCHOLtr: Bile salt transport (hyocholic acid) | Hyocholic acid; gamma-Muricholate [cytosol] → Hyocholic acid; gamma-Muricholate [endoplasmic reticulum] | several | - | - | -
HYOCHOLtr_REV: Bile salt transport (hyocholic acid) (reversible) | Hyocholic acid; gamma-Muricholate [endoplasmic reticulum] → Hyocholic acid; gamma-Muricholate [cytosol] | several | - | - | -
ICDCHOLt_REV: Isochenodeoxycholic acid transport via bicarbonate countertransport (reversible) | HCO3- [extracellular] + Isochenodeoxycholic acid; 3beta,7alpha-Dihydroxy-5beta-cholanic acid [cytosol] → HCO3- [cytosol] + Isochenodeoxycholic acid; 3beta,7alpha-Dihydroxy-5beta-cholanic acid [extracellular] | several | - | SLC51A | -
ICDCHOLt: Isochenodeoxycholic acid transport via bicarbonate countertransport | HCO3- [cytosol] + Isochenodeoxycholic acid; 3beta,7alpha-Dihydroxy-5beta-cholanic acid [extracellular] → HCO3- [extracellular] + Isochenodeoxycholic acid; 3beta,7alpha-Dihydroxy-5beta-cholanic acid [cytosol] | several | - | SLC51A | -
ICDCHOLabc: Isochenodeoxycholic acid ABC bile acid transporter | ATP [cytosol] + H2O [cytosol] + Isochenodeoxycholic acid; 3beta,7alpha-Dihydroxy-5beta-cholanic acid [cytosol] → ADP [cytosol] + H+ [cytosol] + Pi [cytosol] + Isochenodeoxycholic acid; 3beta,7alpha-Dihydroxy-5beta-cholanic acid [extracellular] | several | - | ABCC3 or ABCC4 | -
ISOCHOLt_REV: Isocholic acid transport via bicarbonate countertransport (reversible) | HCO3- [extracellular] + Isochenodeoxycholic acid; 3beta,7alpha,12alpha-Trihydroxy-5beta-cholanic acid [cytosol] → HCO3- [cytosol] + Isochenodeoxycholic acid; 3beta,7alpha,12alpha-Trihydroxy-5beta-cholanic acid [extracellular] | several | - | SLC51A | -